One subsystem of blankName (saracardoso/Metabolic_Models), a genome-scale metabolic model of Homo sapiens: 50 reactions and 9 genes.

- 12,15,18,21-tetracosatetraenoyl-CoA + 11 CoA + 11 H2O + 11 NAD+ + 7 O2 => 12 acetyl-CoA + 11 H+ + 7 H2O2 + 11 NADH in the peroxisome. MAR03053, no gene assigned. Closed in the default model.
- (9Z,12Z,15Z,18Z,21Z)-tetracosapentaenoyl-CoA + 11 CoA + 11 H2O + 11 NAD+ + 6 O2 => 12 acetyl-CoA + 11 H+ + 6 H2O2 + 11 NADH in the peroxisome. MAR03054, no gene assigned. Closed in the default model.
- (9Z,12Z,15Z,18Z)-tetracosatetraenoyl-CoA + 11 CoA + 11 H2O + 11 NAD+ + 11 O2 => 12 acetyl-CoA + 3 H+ + 11 H2O2 + 11 NADH in the peroxisome. MAR03055, no gene assigned. Closed in the default model.
- hexacosanoyl-CoA + O2 => (2E)-hexacosenoyl-CoA + H2O2 in the peroxisome. MAR03057 (EC 1.3.3.6), encoded by ACOX3 or ACOX1. PMID 7876265, 17458872.
- (2E)-hexacosenoyl-CoA + H2O => 3-hydroxyhexacosanoyl-CoA in the peroxisome. MAR03058 (EC 4.2.1.17), encoded by HADHA and EHHADH and ECI1 and ECI2. PMID 16385454, 8902629, 9089413.
- 3-hydroxyhexacosanoyl-CoA + NAD+ => 3-oxohexacosanoyl-CoA + H+ + NADH in the peroxisome. MAR03059 (EC 1.1.1.35, 1.1.1.211), encoded by ACAA1 and EHHADH and HSD17B4. PMID 16385454, 8902629, 9089413.
- 3-oxohexacosanoyl-CoA + CoA => acetyl-CoA + tetracosanoyl-CoA in the peroxisome. MAR03060 (EC 2.3.1.16), encoded by ACAA1 and MYO5B. PMID 1679347.
- O2 + tetracosanoyl-CoA => (2E)-tetracosenoyl-CoA + H2O2 in the peroxisome. MAR03062 (EC 1.3.3.6), encoded by ACOX3 or ACOX1.
- (2E)-tetracosenoyl-CoA + H2O => 3-hydroxytetracosanoyl-CoA in the peroxisome. MAR03063 (EC 4.2.1.17), encoded by HADHA and EHHADH and ECI1 and ECI2.
- 3-hydroxytetracosanoyl-CoA + NAD+ => 3-oxotetracosanoyl-CoA + H+ + NADH in the peroxisome. MAR03064 (EC 1.1.1.35, 1.1.1.211), encoded by ACAA1 and EHHADH and HSD17B4.
- 3-oxotetracosanoyl-CoA + CoA => acetyl-CoA + docosanoyl-CoA in the peroxisome. MAR03065 (EC 2.3.1.16), encoded by ACAA1 and MYO5B.
- docosanoyl-CoA + O2 => (2E)-docosenoyl-CoA + H2O2 in the peroxisome. MAR03066 (EC 1.3.3.6), encoded by ACOX3 or ACOX1.
- (2E)-docosenoyl-CoA + H2O => 3-hydroxydocosanoyl-CoA in the peroxisome. MAR03067 (EC 4.2.1.17), encoded by HADHA and EHHADH and ECI1 and ECI2.
- 3-hydroxydocosanoyl-CoA + NAD+ => 3-oxodocosanoyl-CoA + H+ + NADH in the peroxisome. MAR03068 (EC 1.1.1.35, 1.1.1.211), encoded by ACAA1 and EHHADH and HSD17B4.
- 3-oxodocosanoyl-CoA + CoA => acetyl-CoA + eicosanoyl-CoA in the peroxisome. MAR03069 (EC 2.3.1.16), encoded by ACAA1 and MYO5B.
- eicosanoyl-CoA + O2 => (2E)-eicosenoyl-CoA + H2O2 in the peroxisome. MAR03070 (EC 1.3.3.6), encoded by ACOX3 or ACOX1.
- (2E)-eicosenoyl-CoA + H2O => 3-hydroxyeicosanoyl-CoA in the peroxisome. MAR03071 (EC 4.2.1.17), encoded by HADHA and EHHADH and ECI1 and ECI2.
- 3-hydroxyeicosanoyl-CoA + NAD+ => 3-oxoeicosanoyl-CoA + H+ + NADH in the peroxisome. MAR03072 (EC 1.1.1.35, 1.1.1.211), encoded by ACAA1 and EHHADH and HSD17B4.
- 3-oxoeicosanoyl-CoA + CoA => acetyl-CoA + stearoyl-CoA in the peroxisome. MAR03073 (EC 2.3.1.16), encoded by ACAA1 and MYO5B.
- O2 + stearoyl-CoA => (2E)-octadecenoyl-CoA + H2O2 in the peroxisome. MAR03074 (EC 1.3.3.6), encoded by ACOX3 or ACOX1.
- (2E)-octadecenoyl-CoA + H2O => 3-hydroxyoctadecanoyl-CoA in the peroxisome. MAR03075 (EC 4.2.1.17), encoded by HADHA and EHHADH and ECI1 and ECI2.
- 3-hydroxyoctadecanoyl-CoA + NAD+ => 3-oxooctadecanoyl-CoA + H+ + NADH in the peroxisome. MAR03076 (EC 1.1.1.35, 1.1.1.211), encoded by ACAA1 and EHHADH and HSD17B4.
- 3-oxooctadecanoyl-CoA + CoA => acetyl-CoA + palmitoyl-CoA in the peroxisome. MAR03077 (EC 2.3.1.16), encoded by ACAA1 and MYO5B.
- O2 + palmitoyl-CoA => (2E)-hexadecenoyl-CoA + H2O2 in the peroxisome. MAR03078 (EC 1.3.3.6), encoded by ACOX3 or ACOX1. PMID 17603022, 6240978, 7876265.
- (2E)-hexadecenoyl-CoA + H2O => (S)-3-hydroxyhexadecanoyl-CoA in the peroxisome. MAR03079 (EC 4.2.1.17), encoded by HADHA and EHHADH and ECI1 and ECI2. PMID 8012501, 8188243.
- (S)-3-hydroxyhexadecanoyl-CoA + NAD+ => 3-oxopalmitoyl-CoA + H+ + NADH in the peroxisome. MAR03080 (EC 1.1.1.35, 1.1.1.211), encoded by ACAA1 and EHHADH and HSD17B4. PMID 10231530, 10329704, 1550553, 1651711, 7150615, 8188243, 8687463, 9553139.
- 3-oxopalmitoyl-CoA + CoA => acetyl-CoA + myristoyl-CoA in the peroxisome. MAR03081 (EC 2.3.1.16), encoded by ACAA1 and MYO5B. PMID 10706581, 1121274, 1679347, 3194209, 6378901, 8241273.
- myristoyl-CoA + O2 => (2E)-tetradecenoyl-CoA + H2O2 in the peroxisome. MAR03082 (EC 1.3.3.6), encoded by ACOX3 or ACOX1. PMID 17603022, 6240978, 7876265.
- (2E)-tetradecenoyl-CoA + H2O => (S)-3-hydroxytetradecanoyl-CoA in the peroxisome. MAR03083 (EC 4.2.1.17), encoded by HADHA and EHHADH and ECI1 and ECI2. PMID 8012501, 8188243.
- (S)-3-hydroxytetradecanoyl-CoA + NAD+ => 3-oxotetradecanoyl-CoA + H+ + NADH in the peroxisome. MAR03084 (EC 1.1.1.35, 1.1.1.211), encoded by ACAA1 and EHHADH and HSD17B4. PMID 10231530, 10329704, 1550553, 1651711, 7150615, 8188243, 8687463, 9553139.
- 3-oxotetradecanoyl-CoA + CoA => acetyl-CoA + lauroyl-CoA in the peroxisome. MAR03085 (EC 2.3.1.16), encoded by ACAA1 and MYO5B. PMID 1121274, 1679347, 3194209, 6378901, 8241273.
- lauroyl-CoA + O2 => (2E)-dodecenoyl-CoA + H2O2 in the peroxisome. MAR03086 (EC 1.3.3.6), encoded by ACOX3 or ACOX1. PMID 17603022, 6240978, 7876265. Closed in the default model.
- (2E)-dodecenoyl-CoA + H2O => (S)-3-hydroxydodecanoyl-CoA in the peroxisome. MAR03087 (EC 4.2.1.17), encoded by HADHA and EHHADH and ECI1 and ECI2. PMID 8012501, 8188243.
- (S)-3-hydroxydodecanoyl-CoA + NAD+ => 3-oxododecanoyl-CoA + H+ + NADH in the peroxisome. MAR03088 (EC 1.1.1.35, 1.1.1.211), encoded by ACAA1 and EHHADH and HSD17B4. PMID 10231530, 10329704, 1550553, 1651711, 7150615, 8188243, 8687463, 9553139.
- 3-oxododecanoyl-CoA + CoA => acetyl-CoA + decanoyl-CoA in the peroxisome. MAR03089 (EC 2.3.1.16), encoded by ACAA1 and MYO5B. PMID 1121274, 1679347, 3194209, 6378901, 8241273.
- decanoyl-CoA + O2 => (2E)-decenoyl-CoA + H2O2 in the peroxisome. MAR03090 (EC 1.3.3.6), encoded by ACOX3 or ACOX1. PMID 17603022, 6240978, 7876265. Closed in the default model.
- (2E)-decenoyl-CoA + H2O => (S)-hydroxydecanoyl-CoA in the peroxisome. MAR03091 (EC 4.2.1.17), encoded by HADHA and EHHADH and ECI1 and ECI2. PMID 8012501, 8188243.
- (S)-hydroxydecanoyl-CoA + NAD+ => 3-oxodecanoyl-CoA + H+ + NADH in the peroxisome. MAR03092 (EC 1.1.1.35, 1.1.1.211), encoded by ACAA1 and EHHADH and HSD17B4. PMID 10231530, 10329704, 1550553, 1651711, 7150615, 8188243, 8687463, 9553139.
- 3-oxodecanoyl-CoA + CoA => acetyl-CoA + octanoyl-CoA in the peroxisome. MAR03093 (EC 2.3.1.16), encoded by ACAA1 and MYO5B. PMID 1121274, 1679347, 3194209, 6378901, 8241273.
- O2 + octanoyl-CoA => (2E)-octenoyl-CoA + H2O2 in the peroxisome. MAR03094 (EC 1.3.3.6), encoded by ACOX3 or ACOX1. PMID 13295225, 3597357.
- (2E)-octenoyl-CoA + H2O => (S)-hydroxyoctanoyl-CoA in the peroxisome. MAR03095 (EC 4.2.1.17), encoded by HADHA and EHHADH and ECI1 and ECI2. PMID 8012501, 8188243, 13295248.
- (S)-hydroxyoctanoyl-CoA + NAD+ => 3-oxooctanoyl-CoA + H+ + NADH in the peroxisome. MAR03096 (EC 1.1.1.35, 1.1.1.211), encoded by ACAA1 and EHHADH and HSD17B4. PMID 10231530, 10329704, 1550553, 1651711, 7150615, 8188243, 8687463, 9553139, 8687463.
- 3-oxooctanoyl-CoA + CoA => acetyl-CoA + hexanoyl-CoA in the peroxisome. MAR03097 (EC 2.3.1.16), encoded by ACAA1 and MYO5B. PMID 1121274, 1679347, 3194209, 6378901, 8241273, 1550553.
- hexanoyl-CoA + O2 => (2E)-hexenoyl-CoA + H2O2 in the peroxisome. MAR03098 (EC 1.3.3.6), encoded by ACOX3 or ACOX1. PMID 13295225, 3597357.
- (2E)-hexenoyl-CoA + H2O => (S)-hydroxyhexanoyl-CoA in the peroxisome. MAR03099 (EC 4.2.1.17), encoded by HADHA and EHHADH and ECI1 and ECI2. PMID 8012501, 8188243.
- (S)-hydroxyhexanoyl-CoA + NAD+ => 3-oxohexanoyl-CoA + H+ + NADH in the peroxisome. MAR03100 (EC 1.1.1.35, 1.1.1.211), encoded by ACAA1 and EHHADH and HSD17B4. PMID 10231530, 10329704, 1550553, 1651711, 7150615, 8188243, 8687463, 9553139, 8687463.
- 3-oxohexanoyl-CoA + CoA => acetyl-CoA + butyryl-CoA in the peroxisome. MAR03101 (EC 2.3.1.16), encoded by ACAA1 and MYO5B. PMID 10806397, 1121274, 1679347, 1735445, 1979337, 2048733, 3194209, 6378901, 8241273, 1550553.
- butyryl-CoA + O2 => crotonyl-CoA + H2O2 in the peroxisome. MAR03102 (EC 1.3.3.6), encoded by ACOX3 or ACOX1. PMID 13295225, 3597357.
- crotonyl-CoA + H2O => (S)-3-hydroxybutyryl-CoA in the peroxisome. MAR03103 (EC 4.2.1.17), encoded by HADHA and EHHADH and ECI1 and ECI2. PMID 1735445, 8012501, 8188243, 13295248.
- (S)-3-hydroxybutyryl-CoA + NAD+ => acetoacetyl-CoA + H+ + NADH in the peroxisome. MAR03104 (EC 1.1.1.35, 1.1.1.211), encoded by ACAA1 and EHHADH and HSD17B4. PMID 10231530, 10329704, 1651711, 1735445, 6773478, 7150615, 8188243, 8687463, 9553139, 8687463, 10231530.

Subsystem: Beta oxidation of even-chain fatty acids (peroxisomal)